Cardiolipin Biosynthesis CL(12:0/i-12:0/i-13:0/i-17:0) (PW194661)

Organism: Homo sapiens
Category: Metabolic

Summary
Cardiolipin (CL) is an important component of the inner mitochondrial membrane where it constitutes about 20% of the total lipid composition. It is essential for the optimal function of numerous enzymes that are involved in mitochondrial energy metabolism (Wikipedia). Cardiolipin biosynthesis occurs mainly in the mitochondria, but there also exists an alternative synthesis route for CDP-diacylglycerol that takes place in the endoplasmic reticulum. This second route may supplement this pathway. All membrane-localized enzymes are coloured dark green in the image. First, dihydroxyacetone phosphate (or glycerone phosphate) from glycolysis is used by the cytosolic enzyme glycerol-3-phosphate dehydrogenase [NAD(+)] to synthesize sn-glycerol 3-phosphate. Second, the mitochondrial outer membrane enzyme glycerol-3-phosphate acyltransferase esterifies an acyl-group to the sn-1 position of sn-glycerol 3-phosphate to form 1-acyl-sn-glycerol 3-phosphate (lysophosphatidic acid or LPA). Third, the enzyme 1-acyl-sn-glycerol-3-phosphate acyltransferase converts LPA into phosphatidic acid (PA or 1,2-diacyl-sn-glycerol 3-phosphate) by esterifying an acyl-group to the sn-2 position of the glycerol backbone. PA is then transferred to the inner mitochondrial membrane to continue cardiolipin synthesis. Fourth, magnesium-dependent phosphatidate cytidylyltransferase catalyzes the conversion of PA into CDP-diacylglycerol. Fifth, CDP-diacylglycerol--glycerol-3-phosphate 3-phosphatidyltransferase synthesizes phosphatidylglycerophosphate (PGP). Sixth, phosphatidylglycerophosphatase and protein-tyrosine phosphatase dephosphorylates PGP to form phosphatidylglycerol (PG). Last, cardiolipin synthase catalyzes the synthesis of cardiolipin by transferring a phosphatidyl group from a second CDP-diacylglycerol to PG. It requires a divalent metal cation cofactor.

Reactions among these elements
1. Dihydroxyacetone phosphate + NADH => Glycerol 3-phosphate + NAD; catalysed by Glycerol-3-phosphate dehydrogenase [NAD(+)], cytoplasmic (GPD1)
2. Lauroyl-CoA + Glycerol 3-phosphate => Coenzyme A + LysoPA(12:0/0:0); catalysed by Glycerol-3-phosphate acyltransferase (GPAM), glycerol-3-phosphate acyltransferase

Proteins
Glycerol-3-phosphate dehydrogenase [NAD(+)], cytoplasmic (GPD1, P21695); 1-Acyl-sn-glycerol-3-phosphate acyltransferase epsilon (AGPAT5, Q9NUQ2); Phosphatidate cytidylyltransferase 2 (CDS2, O95674); CDP-diacylglycerol--glycerol-3-phosphate 3-phosphatidyltransferase, mitochondrial (PGS1, Q32NB8); Phosphatidylglycerophosphatase and protein-tyrosine phosphatase 1 (PTPMT1, Q8WUK0); Cardiolipin synthase (CRLS1, Q9UJA2); Glycerol-3-phosphate acyltransferase

Genes in the diagram
GPAM

Metabolites
CDP-DG(i-13:0/i-17:0); Coenzyme A; Cytidine monophosphate; Cytidine triphosphate; Dihydroxyacetone phosphate; Glycerol 3-phosphate; Hydrogen Ion; Isododecanoyl-CoA; Lauroyl-CoA; LysoPA(12:0/0:0); NAD; NADH; PG(16:0/16:0); Phosphate; Pyrophosphate; Water

References
PMID 16678169, PMID 21173190, PMID 22409430, PMID 18238778, PMID 16460752